GCA_040096145.1 (dienerlab/2026_strain_course): heptadecane biosynthesis
Organism: an organism or community that the file does not name
4 reactions and 1 gene.

reaction | equation | compartment | EC | gene rule | PMID
rxn08014_c0: myristate-[acyl-carrier-protein] ligase | ATP + ACP + Myristic acid → PPi + H+ + AMP + Myristoyl-ACP | cytosol | 6.2.1.20 | JBBMFH010000003_1_16 | -
rxn08020_c0: laurate-[acyl-carrier-protein] ligase | ATP + ACP + ddca → PPi + H+ + AMP + Dodecanoyl-ACP | cytosol | 6.2.1.20 | JBBMFH010000003_1_16 | -
rxn08021_c0: acyl-[acyl-carrier-protein] synthetase  (n-C10:0) | ATP + ACP + Decanoate → PPi + H+ + AMP + Decanoyl-ACP | cytosol | 6.2.1.20 | JBBMFH010000003_1_16 | -
rxn08022_c0: acyl-[acyl-carrier-protein] synthetase  (n-C8:0) | ATP + ACP + octanoate → PPi + H+ + AMP + Octanoyl-ACP | cytosol | 6.2.1.20 | JBBMFH010000003_1_16 | -